BPE_RA8 (Devlin-Moyer/macaw): cardiolipin biosynthesis I
Organism: an organism or community that the file does not name
3 reactions and 6 genes.

reaction | equation | compartment | EC | gene rule | PMID
phosphatidylglycerophosphate synthase;phosphatidylglycerolphosphate synthase;CDP-diacylglycerol--glycerol-3-phosphate 3-phosphatidyltransferase;CDP-diacylglycerol glycerol-3-phosphate 3-phosphatidyltransferase | CDP-DAG + sn-glycerol 3-phosphate -> CMP + 1-(3-sn-phosphatidyl)-sn-glycerol 3-phosphate + H+ | system | 2.7.8.5 | BP2082 | -
phosphatidylglycerolphosphate phosphatase;phosphatidylglycerophosphatase | 1-(3-sn-phosphatidyl)-sn-glycerol 3-phosphate + H2O -> L-1-PHOSPHATIDYL-GLYCEROL + phosphate | system | 3.1.3.27 | BP3488 | -
cardiolipin synthase | 2 L-1-PHOSPHATIDYL-GLYCEROL -> CARDIOLIPIN + glycerol | system | - | BP0711 or BP1339 or BP2225 or BP3518 | -

Genes: BP3488, BP0711, BP1339, BP2225, BP3518, BP2082